One subsystem of AGORA2 Helicobacter pylori Hp A 27, a genome-scale metabolic model of Helicobacter pylori Hp A 27, version 2.01: 15 reactions and 17 genes.
Reactions are grouped by the subsystem they have in other AGORA2 strains.

reaction | equation | compartment | EC | gene rule | PMID
O3-acetyl-L-serine:pyrazole 1-(2-amino-2-carboxyethyl)transferase | O-Acetyl-L-serine + Pyrazole ⇌ Acetate + beta-Pyrazol-1-ylalanine + H+ | cytoplasm | - | WP_000858164.1 | -
L-2-amino-3-oxobutanoate decarboxylation (spontaneous) | L-2-amino-3-oxobutanoic acid + H+ → ammonioacetone + CO2 | cytoplasm | 1.1.1.381 | WP_002205673.1 or DV47_RS05590 | -
aspartate kinase, irreversible | L-aspartate + ATP → 4-Phospho-L-aspartate + ADP | cytoplasm | - | 992057.3.1194.peg | -
aspartate-semialdehyde dehydrogenase | L-Aspartate 4-semialdehyde + NADP+ + phosphate ⇌ 4-Phospho-L-aspartate + H+ + NADPH | cytoplasm | 1.2.1.11 | 992057.3.1154_2.peg | -
choline dehydrogenase | Choline + NAD+ → betaine aldehyde + H+ + NADH | cytoplasm | 1.1.1.-, 1.1.1.1 | DV47_RS07640 | -
homoserine dehydrogenase (NADH) | L-homoserine + NAD+ ⇌ L-Aspartate 4-semialdehyde + H+ + NADH | cytoplasm | 1.1.1.3 | 992057.3.802.peg | -
homoserine dehydrogenase (NADPH) | L-homoserine + NADP+ ⇌ L-Aspartate 4-semialdehyde + H+ + NADPH | cytoplasm | 1.1.1.3 | 992057.3.802.peg | -
homoserine kinase | ATP + L-homoserine → ADP + H+ + O-phosphonato-L-homoserine(2-) | cytoplasm | 2.7.1.39 | 992057.3.396_6.peg | -
Threonine Synthase | H2O + O-phosphonato-L-homoserine(2-) → phosphate + L-threonine | cytoplasm | 4.2.3.1 | 992057.3.50.peg | -
O-carbamoyl-L-serine ammonia-lyase (decarboxylating; pyruvate-forming) | H2O + H+ + O-Carbamoyl-L-serine ⇌ CO2 + 2 Ammonium + Pyruvate | cytoplasm | - | WP_000146046.1 | -
3-Phospho-D-glycerateNAD+ 2-oxidoreductase | 3-Phospho-D-glycerate + NAD+ ⇌ 3-phosphonatooxypyruvate(3-) + H+ + NADH | cytoplasm | 1.1.1.95 | 992057.3.1008.peg or 992057.3.48.peg | -
Phosphoserine Transaminase | 3-phosphonatooxypyruvate(3-) + L-glutamate → 2-Oxoglutarate + O-Phospho-L-serine | cytoplasm | 2.6.1.52 | 992057.3.714_2.peg | -
Phosphoserine Phosphatase (L-Serine) | H2O + O-Phospho-L-serine → phosphate + L-serine | cytoplasm | 3.1.3.3 | 992057.3.633_4.peg | -
L-Serine hydro-lyase (adding homocysteine) | Hydrogen sulfide + L-serine → L-cysteine + H2O | cytoplasm | - | DV47_RS02985 | -
Glycine Hydroxymethyltransferase, Reversible | L-serine + 5,6,7,8-Tetrahydrofolate ⇌ Glycine + H2O + 5,10-Methylenetetrahydrofolate | cytoplasm | 2.1.2.1 | 992057.3.165.peg or 992057.3.166.peg | -

Subsystem: Glycine, serine, alanine, and threonine metabolism